# De Novo Triacylglycerol Biosynthesis TG(16:0/22:1(13Z)/24:0) (SMP0017904, PW018779)

Organism: Homo sapiens
Category: Metabolic

## Summary
A triglyceride (TG, triacylglycerol, TAG, or triacylglyceride) is an ester derived from glycerol and three fatty acids. Triglycerides are the main constituents of body fat in humans and other animals, as well as vegetable fat. They are also present in the blood to enable the bidirectional transference of adipose fat and blood glucose from the liver, and are a major component of human skin oils. (Wikipedia) De novo biosynthesis of triglycerides is also known as the phosphatidic acid pathway, and it is mainly associated with the liver and adipose tissue. All membrane-localized enzymes are coloured dark green in the image. First, dihydroxyacetone phosphate (or glycerone phosphate) from glycolysis is used by the cytosolic enzyme glycerol-3-phosphate dehydrogenase [NAD(+)] to synthesize sn-glycerol 3-phosphate. Second, the mitochondrial outer membrane enzyme glycerol-3-phosphate acyltransferase esterifies an acyl-group to the sn-1 position of sn-glycerol 3-phosphate to form 1-acyl-sn-glycerol 3-phosphate (lysophosphatidic acid or LPA). The next three steps are localized to the endoplasmic reticulum membrane. The enzyme 1-acyl-sn-glycerol-3-phosphate acyltransferase converts LPA into phosphatidic acid (1,2-diacyl-sn-glycerol 3-phosphate) by esterifying an acyl-group to the sn-2 position of the glycerol backbone. Next, magnesium-dependent phosphatidate phosphatase catalyzes the conversion of phosphatidic acid into diacylglycerol. Last, the enzyme diacylglycerol O-acyltransferase synthesizes triacylglycerol from diacylglycerol and a fatty acyl-CoA.

## Reactions
1. NADH + Dihydroxyacetone phosphate + Hydrogen Ion => NAD + Glycerol 3-phosphate; catalyst: Glycerol-3-phosphate dehydrogenase [NAD(+)], cytoplasmic (GPD1)
2. Palmityl-CoA + Glycerol 3-phosphate => Coenzyme A + LPA(16:0/0:0); catalyst: Glycerol-3-phosphate acyltransferase 1, mitochondrial (GPAM)
3. LPA(16:0/0:0) + Erucoyl-CoA => Coenzyme A + PA(16:0/22:1(13Z)); catalyst: 1-acyl-sn-glycerol-3-phosphate acyltransferase alpha (AGPAT1)
4. Water + PA(16:0/22:1(13Z)) => DG(16:0/22:1(13Z)/0:0) + Phosphate; catalyst: Phosphatidate phosphatase LPIN1 (LPIN1)
5. DG(16:0/22:1(13Z)/0:0) + Tetracosanoyl-CoA => Coenzyme A + TG(16:0/22:1(13Z)/24:0); catalyst: Diacylglycerol O-acyltransferase 1 (DGAT1)

## Linked pathways
Glycolysis via Dihydroxyacetone phosphate

## Proteins
Glycerol-3-phosphate acyltransferase 1, mitochondrial (GPAM, Q9HCL2); Glycerol-3-phosphate dehydrogenase [NAD(+)], cytoplasmic (GPD1, P21695); 1-acyl-sn-glycerol-3-phosphate acyltransferase alpha (AGPAT1, Q99943); Diacylglycerol O-acyltransferase 1 (DGAT1, O75907); Phosphatidate phosphatase LPIN1 (LPIN1, Q14693)

## Metabolites
Coenzyme A; DG(16:0/22:1(13Z)/0:0); Dihydroxyacetone phosphate; Erucoyl-CoA; Glycerol 3-phosphate; Hydrogen Ion; LPA(16:0/0:0); NAD; NADH; PA(16:0/22:1(13Z)); Palmityl-CoA; Phosphate; TG(16:0/22:1(13Z)/24:0); Tetracosanoyl-CoA; Water

## References
PMID 18238778, PMID 21873652, PMID 16214399, PMID 8944226, PMID 24549054, PMID 7772607, PMID 14702039, PMID 17974005